One subsystem of AGORA2 Helicobacter pylori R046Wa, a genome-scale metabolic model of Helicobacter pylori R046Wa, version 2.01: 13 reactions and 20 genes.
Reactions are grouped by the subsystem they have in other AGORA2 strains.

1. Acetyl Coenzyme A C-Acetyltransferase, EC 2.3.1.9
   2 Acetyl-CoA <-> Acetoacetyl-CoA + CoA  (cytoplasm)
   Genes: OUO_RS05530 or WP_001006919.1 or OUO_RS05530

2. 2-Aminomuconate Reductase, EC 1.5.1.-
   2-aminomuconate(2-) + H2O + H+ + NADPH -> 2-oxoadipate(2-) + NADP+ + Ammonium  (cytoplasm)
   Genes: WP_001169324.1

3. anthranilate synthase, EC 4.1.3.27
   chorismate + L-glutamine -> anthranilate + L-glutamate + H+ + Pyruvate  (cytoplasm)
   Genes: 1145116.3.1192_1.peg or 1145116.3.1193_2.peg

4. anthranilate phosphoribosyltransferase, EC 2.4.2.18
   anthranilate + 5-Phospho-alpha-D-ribose 1-diphosphate -> Diphosphate + N-(5-Phospho-D-ribosyl)anthranilate  (cytoplasm)
   Genes: 1145116.3.1194_5.peg

5. phosphoribosylanthranilate isomerase, EC 5.3.1.24
   N-(5-Phospho-D-ribosyl)anthranilate <-> 1-(2-Carboxyphenylamino)-1-deoxy-D-ribulose 5-phosphate  (cytoplasm)
   Genes: 1145116.3.1195_9_6.peg

6. indole-3-glycerol-phosphate synthase, EC 4.1.1.48
   1-(2-Carboxyphenylamino)-1-deoxy-D-ribulose 5-phosphate + H+ -> C-(3-Indolyl)-glycerol 3-phosphate + CO2 + H2O  (cytoplasm)
   Genes: 1145116.3.1195_9_6.peg

7. tryptophan synthase (indoleglycerol phosphate), EC 4.2.1.20
   C-(3-Indolyl)-glycerol 3-phosphate + L-serine -> Glyceraldehyde 3-phosphate + H2O + L-tryptophan  (cytoplasm)
   Genes: 1145116.3.1196_11.peg or 1145116.3.1197_10.peg

8. (1S,2R)-1-C-(indol-3-yl)glycerol 3-phosphate, EC 4.2.1.20
   C-(3-Indolyl)-glycerol 3-phosphate <-> Glyceraldehyde 3-phosphate + Indole  (cytoplasm)
   Genes: (OUO_RS08125 and OUO_RS08130) or OUO_RS02910

9. tryptophan synthase (indole), EC 4.2.1.122, 4.2.1.20
   Indole + L-serine -> H2O + L-tryptophan  (cytoplasm)
   Genes: (OUO_RS08130 and OUO_RS08125) or OUO_RS02910

10. anthranilate synthase 2, EC 4.1.3.27
   chorismate + Ammonium -> anthranilate + H2O + H+ + Pyruvate  (cytoplasm)
   Genes: OUO_RS08105 and OUO_RS08110

11. 5-(2-Formylethyl)-4,6-dihydroxypicolinate: NADP+ Oxidoreductase
   5-(beta-Formylethyl)-4,6-dihydroxypicolinate + H2O + NADP+ <-> 5-(beta-Carboxyethyl)-4,6-dihydroxypicolinate + 2 H+ + NADPH  (cytoplasm)
   Genes: WP_000860859.1 or OUO_RS07580

12. 5-(2-Formylethyl)-4,6-dihydroxypicolinate: NAD+ Oxidoreductase
   5-(beta-Formylethyl)-4,6-dihydroxypicolinate + H2O + NAD+ <-> 5-(beta-Carboxyethyl)-4,6-dihydroxypicolinate + 2 H+ + NADH  (cytoplasm)
   Genes: WP_000860859.1 or OUO_RS07580

13. Catalase, EC 1.11.1.6
   2 3-hydroxyanthranilate + 4 O2 -> Cinnavalininate + 2 Hydrogen peroxide + 4 H+ + 2 superoxide  (cytoplasm)
   Genes: WP_000247341.1 or WP_000719624.1 or OUO_RS06240 or OUO_RS04450

Genes: OUO_RS05530, WP_001006919.1, WP_001169324.1, 1145116.3.1194_5.peg, 1145116.3.1192_1.peg, 1145116.3.1193_2.peg, OUO_RS08105, OUO_RS08110, WP_000860859.1, OUO_RS07580, WP_000247341.1, WP_000719624.1, OUO_RS06240, OUO_RS04450, 1145116.3.1195_9_6.peg, 1145116.3.1196_11.peg, 1145116.3.1197_10.peg, OUO_RS08130, OUO_RS08125, OUO_RS02910

Subsystem: Tryptophan metabolism